Zeatin biosynthesis in Streptococcus sanguinis SK408
Subsystem of AGORA2 Streptococcus sanguinis SK408, a genome-scale metabolic model of Streptococcus sanguinis SK408, version 2.01. It holds 3 reactions and 3 genes.

reaction | equation | compartment | EC | gene rule | PMID
2IPDPIPT: 2-Isopentenyl-diphosphate:ATP delta2-isopentenyltransferase | ATP + Dimethylallyl diphosphate + proton <-> Isopentenyladenosine-5-triphosphate + Diphosphate | cytosol | - | HMPREF9391_RS00280 or WP_002918350.1 | -
ASAL: O-Acetyl-L-serine acetate-lyase (adding N6-substituted adenine) | O-Acetyl-L-serine + trans-Zeatin <-> Acetate + proton + Lupinate | cytosol | - | WP_002901052.1 | -
IPDPIPT: 2-Isopentenyl-diphosphate:ADP delta2-isopentenyltransferase | ADP + Dimethylallyl diphosphate + proton <-> Isopnetenyladenosine-5-diphosphate + Diphosphate | cytosol | - | WP_002918350.1 or HMPREF9391_RS00280 | -